One subsystem of Path2Models BMID000000142128, a genome-scale metabolic model of Chlamydia psittaci 01DC12: 9 reactions and 7 genes.
The model assigns no subsystems; reactions are grouped by the KEGG pathway of their KEGG reaction, so a group may be only a fragment of its pathway. Arrows are two-way because the pipeline did not curate directions.

1. ATP:alpha-D-glucose-1-phosphate adenylyltransferase, EC 2.7.7.27
   H(+) + ATP + alpha-D-glucose 1-phosphate(2-) ⇌ diphosphate(3-) + ADP-D-glucose  (intracellular)
   Genes: BN356_1401

2. UTP:N-acetyl-alpha-D-glucosamine-1-phosphate uridylyltransferase, EC 2.7.7.23
   H(+) + diphosphate(3-) + UDP-N-acetyl-alpha-D-glucosamine(2-) ⇌ H(+) + UTP (3-) + N-acetyl-alpha-D-glucosamine 1-phosphate(2-)  (intracellular)
   Genes: BN356_9001

3. D-Glucosamine 1-phosphate 1,6-phosphomutase, EC 5.4.2.10, 5.4.2.2
   alpha-D-glucosamine 1-phosphate(1-) ⇌ 2-ammonio-2-deoxy-D-glucopyranose 6-phosphate(1-)  (intracellular)
   Genes: BN356_7811

4. L-glutamine:D-fructose-6-phosphate isomerase (deaminating), EC 2.6.1.16
   L-glutamine zwitterion + beta-D-fructofuranose 6-phosphate(2-) ⇌ 2-ammonio-2-deoxy-D-glucopyranose 6-phosphate(1-) + L-glutamate  (intracellular)
   Genes: BN356_7801

5. D-glucosamine-6-phosphate aminohydrolase (ketol isomerizing), EC 3.5.99.6
   H2O + 2-ammonio-2-deoxy-D-glucopyranose 6-phosphate(1-) ⇌ NH4(+) + beta-D-fructofuranose 6-phosphate(2-)  (intracellular)
   Genes: BN356_7801

6. alpha-D-Glucose 6-phosphate ketol-isomerase, EC 5.3.1.9
   beta-D-fructofuranose 6-phosphate(2-) ⇌ alpha-D-glucose 6-phosphate(2-)  (intracellular)
   Genes: BN356_7241

7. Phosphoenolpyruvate:UDP-N-acetyl-D-glucosamine 1-carboxyvinyl-transferase, EC 2.5.1.7
   UDP-N-acetyl-alpha-D-glucosamine(2-) + phosphoenolpyruvate ⇌ UDP-N-acetyl-3-O-(1-carboxylatovinyl)-alpha-D-glucosamine + phosphate  (intracellular)
   Genes: BN356_1791

8. UDP-N-acetylmuramate:NADP+ oxidoreductase, EC 1.1.1.158
   H(+) + NADH(2-) + UDP-N-acetyl-3-O-(1-carboxylatovinyl)-alpha-D-glucosamine ⇌ UDP-N-acetyl-alpha-D-muramate + NAD(+)  (intracellular)
   Genes: BN356_7641

9. UDP-N-acetylmuramate:NADP+ oxidoreductase, EC 1.1.1.158
   H(+) + UDP-N-acetyl-3-O-(1-carboxylatovinyl)-alpha-D-glucosamine + NADPH ⇌ NADP(+) + UDP-N-acetyl-alpha-D-muramate  (intracellular)
   Genes: BN356_7641

Subsystem: Amino sugar and nucleotide sugar metabolism